Cardiolipin Biosynthesis CL(10:0/i-16:0/18:0/i-21:0) (SMP0181693, PW183385)

Organism: Homo sapiens
Category: Metabolic

Description
Cardiolipin (CL) is an important component of the inner mitochondrial membrane where it constitutes about 20% of the total lipid composition. It is essential for the optimal function of numerous enzymes that are involved in mitochondrial energy metabolism (Wikipedia). Cardiolipin biosynthesis occurs mainly in the mitochondria, but there also exists an alternative synthesis route for CDP-diacylglycerol that takes place in the endoplasmic reticulum. This second route may supplement this pathway. All membrane-localized enzymes are coloured dark green in the image. First, dihydroxyacetone phosphate (or glycerone phosphate) from glycolysis is used by the cytosolic enzyme glycerol-3-phosphate dehydrogenase [NAD(+)] to synthesize sn-glycerol 3-phosphate. Second, the mitochondrial outer membrane enzyme glycerol-3-phosphate acyltransferase esterifies an acyl-group to the sn-1 position of sn-glycerol 3-phosphate to form 1-acyl-sn-glycerol 3-phosphate (lysophosphatidic acid or LPA). Third, the enzyme 1-acyl-sn-glycerol-3-phosphate acyltransferase converts LPA into phosphatidic acid (PA or 1,2-diacyl-sn-glycerol 3-phosphate) by esterifying an acyl-group to the sn-2 position of the glycerol backbone. PA is then transferred to the inner mitochondrial membrane to continue cardiolipin synthesis. Fourth, magnesium-dependent phosphatidate cytidylyltransferase catalyzes the conversion of PA into CDP-diacylglycerol. Fifth, CDP-diacylglycerol--glycerol-3-phosphate 3-phosphatidyltransferase synthesizes phosphatidylglycerophosphate (PGP). Sixth, phosphatidylglycerophosphatase and protein-tyrosine phosphatase dephosphorylates PGP to form phosphatidylglycerol (PG). Last, cardiolipin synthase catalyzes the synthesis of cardiolipin by transferring a phosphatidyl group from a second CDP-diacylglycerol to PG. It requires a divalent metal cation cofactor.

References
PMID 16678169, PMID 21173190, PMID 22409430, PMID 16460752, PMID 24549054, PMID 7772607, PMID 14702039, PMID 17974005